Reactions with no subsystem in an organism or community that the file does not name (part 3 of 4)
Subsystem of allOutput (diCenzo-GC/S_meliloti_pSymA_swapping), a genome-scale metabolic model of an organism or community that the file does not name. It holds 454 reactions and 370 genes.

200. S-adenosyl-L-methionine:cobalt-factor-II C20-methyltransferase, EC 2.1.1.151
   S-Adenosyl-L-methionine + Cobalt-precorrin 2 ⇌ H+ + S-Adenosyl-homocysteine + Cobalt-precorrin 3  (cytosol)
   Genes: Annotated_BL225C.CDS.9884

201. glycerol-3-phosphate acyltransferase (C18:1), EC 2.3.1.15
   Octadecenoyl-ACP + Glycerol-3-phosphate → ACP + 1-octadec-11-enoyl-sn-glycerol 3-phosphate  (cytosol)
   Genes: Annotated_BL225C.CDS.1000 and Annotated_BL225C.CDS.7988

202. Lysophospholipase L1 (2-acylglycerophosphotidate, n-C18:1) (periplasm), EC 3.1.1.5
   H2O + 1-octadec-11-enoyl-sn-glycerol 3-phosphate ⇌ H+ + octadecenoate + Glycerol-3-phosphate  (cytosol)
   Genes: Annotated_BL225C.CDS.9786 or Annotated_BL225C.CDS.9158

203. glycerol-3-phosphate acyltransferase (C12:0), EC 2.3.1.15
   Glycerol-3-phosphate + Dodecanoyl-ACP → ACP + 1-dodecanoyl-sn-glycerol 3-phosphate  (cytosol)
   Genes: Annotated_BL225C.CDS.1000 and Annotated_BL225C.CDS.7988

204. 1-tetradecanoyl-sn-glycerol 3-phosphate O-acyltransferase (n-C12:0), EC 2.3.1.51
   Dodecanoyl-ACP + 1-dodecanoyl-sn-glycerol 3-phosphate → ACP + 1,2-didodecanoyl-sn-glycerol 3-phosphate  (cytosol)
   Genes: Annotated_BL225C.CDS.7271 or Annotated_BL225C.CDS.7185

205. Lysophospholipase L1 (2-acylglycerophosphotidate, n-C12:0) (periplasm), EC 3.1.1.5
   H2O + 1-dodecanoyl-sn-glycerol 3-phosphate ⇌ H+ + Glycerol-3-phosphate + ddca  (cytosol)
   Genes: Annotated_BL225C.CDS.9786 or Annotated_BL225C.CDS.9158

206. glycerol-3-phosphate acyltransferase (C14:0), EC 2.3.1.15
   Myristoyl-ACP + Glycerol-3-phosphate → ACP + 1-tetradecanoyl-sn-glycerol 3-phosphate  (cytosol)
   Genes: Annotated_BL225C.CDS.1000 and Annotated_BL225C.CDS.7988

207. Lysophospholipase L1 (2-acylglycerophosphotidate, n-C14:0) (periplasm), EC 3.1.1.5
   H2O + 1-tetradecanoyl-sn-glycerol 3-phosphate ⇌ H+ + Myristic acid + Glycerol-3-phosphate  (cytosol)
   Genes: Annotated_BL225C.CDS.9786 or Annotated_BL225C.CDS.9158

208. glycerol-3-phosphate acyltransferase (C14:1), EC 2.3.1.15
   Tetradecenoyl-ACP + Glycerol-3-phosphate → ACP + 1-tetradec-7-enoyl-sn-glycerol 3-phosphate  (cytosol)
   Genes: Annotated_BL225C.CDS.1000 and Annotated_BL225C.CDS.7988

209. 1-tetradec-7-enoyl-sn-glycerol 3-phosphate O-acyltransferase (n-C14:1), EC 2.3.1.51
   Tetradecenoyl-ACP + 1-tetradec-7-enoyl-sn-glycerol 3-phosphate → ACP + 1,2-ditetradec-7-enoyl-sn-glycerol 3-phosphate  (cytosol)
   Genes: Annotated_BL225C.CDS.7271 or Annotated_BL225C.CDS.7185

210. diacylglycerol kinase (n-C14:1), EC 2.7.1.107
   ATP + 1,2-Diacyl-sn-glycerol ditetradec-7-enoyl ⇌ ADP + 1,2-ditetradec-7-enoyl-sn-glycerol 3-phosphate  (cytosol)
   Genes: Annotated_BL225C.CDS.8767

211. CDP-diacylglycerol synthetase (n-C14:1), EC 2.7.7.41
   1,2-ditetradec-7-enoyl-sn-glycerol 3-phosphate + CTP ⇌ PPi + CDP-1,2-ditetradec-7-enoylglycerol  (cytosol)
   Genes: Annotated_BL225C.CDS.7272 or Annotated_BL225C.CDS.8272

212. Phosphatidylglycerol synthase (n-C14:1), EC 2.7.8.5
   Glycerol-3-phosphate + CDP-1,2-ditetradec-7-enoylglycerol ⇌ CMP + Phosphatidylglycerophosphate ditetradec-7-enoyl  (cytosol)
   Genes: Annotated_BL225C.CDS.7270 or Annotated_BL225C.CDS.7936

213. phosphatidylglycerol phosphate phosphatase (n-C14:1), EC 3.1.3.27
   H2O + Phosphatidylglycerophosphate ditetradec-7-enoyl → H+ + Phosphate + Phosphatidylglycerol ditetradec-7-enoyl  (cytosol)
   Genes: Annotated_BL225C.CDS.10213

214. Phosphatidylserine syntase (n-C14:1), EC 2.7.8.8
   L-Serine + CDP-1,2-ditetradec-7-enoylglycerol → H+ + CMP + phosphatidylserine ditetradec-7-enoyl  (cytosol)
   Genes: Annotated_BL225C.CDS.7888 or (Annotated_BL225C.CDS.4598)

215. Phosphatidylserine decarboxylase (n-C14:1), EC 4.1.1.65
   2 H+ + phosphatidylserine ditetradec-7-enoyl ⇌ CO2 + phosphatidylethanolamine ditetradec-7-enoyl  (cytosol)
   Genes: Annotated_BL225C.CDS.7887

216. Lysophospholipase L1 (2-acylglycerophosphotidate, n-C14:1) (periplasm), EC 3.1.1.5
   H2O + 1-tetradec-7-enoyl-sn-glycerol 3-phosphate → tetradecenoate + H+ + Glycerol-3-phosphate  (cytosol)
   Genes: Annotated_BL225C.CDS.9786 or Annotated_BL225C.CDS.9158

217. glycerol-3-phosphate acyltransferase (C16:0), EC 2.3.1.15
   Palmitoyl-ACP + Glycerol-3-phosphate → ACP + 1-hexadecanoyl-sn-glycerol 3-phosphate  (cytosol)
   Genes: Annotated_BL225C.CDS.1000 and Annotated_BL225C.CDS.7988

218. 1-hexadecanoyl-sn-glycerol 3-phosphate O-acyltransferase (n-C16:0), EC 2.3.1.51
   Palmitoyl-ACP + 1-hexadecanoyl-sn-glycerol 3-phosphate → ACP + 1,2-dihexadecanoyl-sn-glycerol 3-phosphate  (cytosol)
   Genes: Annotated_BL225C.CDS.7271 or Annotated_BL225C.CDS.7185

219. diacylglycerol kinase (n-C16:0), EC 2.7.1.107
   ATP + 1,2-Diacyl-sn-glycerol dihexadecanoyl ⇌ ADP + 1,2-dihexadecanoyl-sn-glycerol 3-phosphate  (cytosol)
   Genes: Annotated_BL225C.CDS.8767

220. CDP-diacylglycerol synthetase (n-C16:0), EC 2.7.7.41
   1,2-dihexadecanoyl-sn-glycerol 3-phosphate + CTP ⇌ PPi + CDP-1,2-dihexadecanoylglycerol  (cytosol)
   Genes: Annotated_BL225C.CDS.7272 or Annotated_BL225C.CDS.8272

221. Phosphatidylglycerol synthase (n-C16:0), EC 2.7.8.5
   Glycerol-3-phosphate + CDP-1,2-dihexadecanoylglycerol ⇌ CMP + Phosphatidylglycerophosphate dihexadecanoyl  (cytosol)
   Genes: Annotated_BL225C.CDS.7270 or Annotated_BL225C.CDS.7936

222. phosphatidylglycerol phosphate phosphatase (n-C16:0), EC 3.1.3.27
   H2O + Phosphatidylglycerophosphate dihexadecanoyl → H+ + Phosphate + Phosphatidylglycerol dihexadecanoyl  (cytosol)
   Genes: Annotated_BL225C.CDS.10213

223. Phosphatidylserine syntase (n-C16:0), EC 2.7.8.8
   L-Serine + CDP-1,2-dihexadecanoylglycerol → H+ + CMP + phosphatidylserine dihexadecanoyl  (cytosol)
   Genes: Annotated_BL225C.CDS.7888 or (Annotated_BL225C.CDS.4598)

224. Phosphatidylserine decarboxylase (n-C16:0), EC 4.1.1.65
   2 H+ + phosphatidylserine dihexadecanoyl ⇌ CO2 + phosphatidylethanolamine dihexadecanoyl  (cytosol)
   Genes: Annotated_BL225C.CDS.7887

225. Lysophospholipase L1 (2-acylglycerophosphotidate, n-C16:0) (periplasm), EC 3.1.1.5
   H2O + 1-hexadecanoyl-sn-glycerol 3-phosphate ⇌ H+ + Palmitate + Glycerol-3-phosphate  (cytosol)
   Genes: Annotated_BL225C.CDS.9786 or Annotated_BL225C.CDS.9158

226. glycerol-3-phosphate acyltransferase (C16:1), EC 2.3.1.15
   Glycerol-3-phosphate + Hexadecenoyl-ACP → ACP + 1-hexadec-9-enoyl-sn-glycerol 3-phosphate  (cytosol)
   Genes: Annotated_BL225C.CDS.1000 and Annotated_BL225C.CDS.7988

227. 1-hexadec-7-enoyl-sn-glycerol 3-phosphate O-acyltransferase (n-C16:1), EC 2.3.1.51
   1-hexadec-9-enoyl-sn-glycerol 3-phosphate + Hexadecenoyl-ACP → ACP + 1,2-dihexadec-9-enoyl-sn-glycerol 3-phosphate  (cytosol)
   Genes: Annotated_BL225C.CDS.7271 or Annotated_BL225C.CDS.7185

228. diacylglycerol kinase (n-C16:1), EC 2.7.1.107
   ATP + 1,2-Diacyl-sn-glycerol dihexadec-9-enoyl ⇌ ADP + 1,2-dihexadec-9-enoyl-sn-glycerol 3-phosphate  (cytosol)
   Genes: Annotated_BL225C.CDS.8767

229. CDP-diacylglycerol synthetase (n-C16:1), EC 2.7.7.41
   1,2-dihexadec-9-enoyl-sn-glycerol 3-phosphate + CTP ⇌ PPi + CDP-1,2-dihexadec-9-enoylglycerol  (cytosol)
   Genes: Annotated_BL225C.CDS.7272 or Annotated_BL225C.CDS.8272

230. Phosphatidylglycerol synthase (n-C16:1), EC 2.7.8.5
   Glycerol-3-phosphate + CDP-1,2-dihexadec-9-enoylglycerol ⇌ CMP + Phosphatidylglycerophosphate dihexadec-9-enoyl  (cytosol)
   Genes: Annotated_BL225C.CDS.7270 or Annotated_BL225C.CDS.7936

231. phosphatidylglycerol phosphate phosphatase (n-C16:1), EC 3.1.3.27
   H2O + Phosphatidylglycerophosphate dihexadec-9-enoyl → H+ + Phosphate + Phosphatidylglycerol dihexadec-9-enoyl  (cytosol)
   Genes: Annotated_BL225C.CDS.10213

232. Phosphatidylserine syntase (n-C16:1), EC 2.7.8.8
   L-Serine + CDP-1,2-dihexadec-9-enoylglycerol → H+ + CMP + phosphatidylserine dihexadec-9-enoyl  (cytosol)
   Genes: Annotated_BL225C.CDS.7888 or (Annotated_BL225C.CDS.4598)

233. Phosphatidylserine decarboxylase (n-C16:1), EC 4.1.1.65
   2 H+ + phosphatidylserine dihexadec-9-enoyl ⇌ CO2 + phosphatidylethanolamine dihexadec-9enoyl  (cytosol)
   Genes: Annotated_BL225C.CDS.7887

234. Lysophospholipase L1 (2-acylglycerophosphotidate, n-C16:1) (periplasm), EC 3.1.1.5
   H2O + 1-hexadec-9-enoyl-sn-glycerol 3-phosphate ⇌ H+ + Glycerol-3-phosphate + hexadecenoate  (cytosol)
   Genes: Annotated_BL225C.CDS.9786 or Annotated_BL225C.CDS.9158

235. glycerol-3-phosphate acyltransferase (C18:0), EC 2.3.1.15
   Octadecanoyl-ACP + Glycerol-3-phosphate → ACP + 1-octadecanoyl-sn-glycerol 3-phosphate  (cytosol)
   Genes: Annotated_BL225C.CDS.1000 and Annotated_BL225C.CDS.7988

236. Lysophospholipase L1 (2-acylglycerophosphotidate, n-C18:0) (periplasm), EC 3.1.1.5
   H2O + 1-octadecanoyl-sn-glycerol 3-phosphate ⇌ H+ + Glycerol-3-phosphate + ocdca  (cytosol)
   Genes: Annotated_BL225C.CDS.9786 or Annotated_BL225C.CDS.9158

237. glycerol-3-phosphate dehydrogenase (menaquinone-8), EC 1.1.99.5
   Glycerol-3-phosphate + Menaquinone 8 → Glycerone-phosphate + Menaquinol 8  (cytosol)
   Genes: Annotated_BL225C.CDS.9976

238. Lysophospholipase L2 (2-acylglycerophosphotidate, n-C12:0), EC 3.1.1.5
   H2O + 2-dodecanoyl-sn-glycerol 3-phosphate ⇌ H+ + Glycerol-3-phosphate + ddca  (cytosol)
   Genes: Annotated_BL225C.CDS.9786 or Annotated_BL225C.CDS.9158

239. Lysophospholipase L2 (2-acylglycerophosphotidate, n-C14:0), EC 3.1.1.5
   H2O + 2-tetradecanoyl-sn-glycerol 3-phosphate ⇌ H+ + Myristic acid + Glycerol-3-phosphate  (cytosol)
   Genes: Annotated_BL225C.CDS.9786 or Annotated_BL225C.CDS.9158

240. Lysophospholipase L2 (2-acylglycerophosphotidate, n-C16:0), EC 3.1.1.5
   H2O + 2-hexadecanoyl-sn-glycerol 3-phosphate ⇌ H+ + Palmitate + Glycerol-3-phosphate  (cytosol)
   Genes: Annotated_BL225C.CDS.9786 or Annotated_BL225C.CDS.9158

241. Lysophospholipase L2 (2-acylglycerophosphotidate, n-C16:1), EC 3.1.1.5
   H2O + 2-hexadec-9-enoyl-sn-glycerol 3-phosphate ⇌ H+ + Glycerol-3-phosphate + hexadecenoate  (cytosol)
   Genes: Annotated_BL225C.CDS.9786 or Annotated_BL225C.CDS.9158

242. Lysophospholipase L2 (2-acylglycerophosphotidate, n-C18:0), EC 3.1.1.5
   H2O + 2-octadecanoyl-sn-glycerol 3-phosphate ⇌ H+ + Glycerol-3-phosphate + ocdca  (cytosol)
   Genes: Annotated_BL225C.CDS.9786 or Annotated_BL225C.CDS.9158

243. Lysophospholipase L2 (2-acylglycerophosphotidate, n-C18:1), EC 3.1.1.5
   H2O + 2-octadec-11-enoyl-sn-glycerol 3-phosphate ⇌ H+ + octadecenoate + Glycerol-3-phosphate  (cytosol)
   Genes: Annotated_BL225C.CDS.9786 or Annotated_BL225C.CDS.9158

244. Phosphatidylglycerol synthase (n-C14:0), EC 2.7.8.5
   Glycerol-3-phosphate + CDP-1,2-ditetradecanoylglycerol ⇌ CMP + Phosphatidylglycerophosphate ditetradecanoyl  (cytosol)
   Genes: Annotated_BL225C.CDS.7270 or Annotated_BL225C.CDS.7936

245. phosphatidylglycerol phosphate phosphatase (n-C14:0), EC 3.1.3.27
   H2O + Phosphatidylglycerophosphate ditetradecanoyl → H+ + Phosphate + Phosphatidylglycerol ditetradecanoyl  (cytosol)
   Genes: Annotated_BL225C.CDS.10213

246. palmitoyl-glycerol-3-phosphate O-acyltransferase, EC 2.3.1.15
   Glycerol-3-phosphate + Palmitoyl-CoA → CoA + 1-hexadecanoyl-sn-glycerol 3-phosphate  (cytosol)
   Genes: Annotated_BL225C.CDS.1000 and Annotated_BL225C.CDS.7988

247. palmitoyl-1-acylglycerol-3-phosphate O-acyltransferase, EC 2.3.1.51
   Palmitoyl-CoA + 1-hexadecanoyl-sn-glycerol 3-phosphate → CoA + 1,2-dihexadecanoyl-sn-glycerol 3-phosphate  (cytosol)
   Genes: Annotated_BL225C.CDS.7271 or Annotated_BL225C.CDS.7185

248. myristoyl-glycerol-3-phosphate O-acyltransferase, EC 2.3.1.15
   Glycerol-3-phosphate + Myristoyl-CoA → CoA + 1-tetradecanoyl-sn-glycerol 3-phosphate  (cytosol)
   Genes: Annotated_BL225C.CDS.1000 and Annotated_BL225C.CDS.7988

249. myristoyl-1-acylglycerol-3-phosphate O-acyltransferase, EC 2.3.1.51
   Myristoyl-CoA + 1-tetradecanoyl-sn-glycerol 3-phosphate → CoA + 1,2-ditetradecanoyl-sn-glycerol 3-phosphate  (cytosol)
   Genes: Annotated_BL225C.CDS.7271 or Annotated_BL225C.CDS.7185

250. CDP-diacylglycerol synthetase (n-C14:0), EC 2.7.7.41
   1,2-ditetradecanoyl-sn-glycerol 3-phosphate + CTP ⇌ PPi + CDP-1,2-ditetradecanoylglycerol  (cytosol)
   Genes: Annotated_BL225C.CDS.7272 or Annotated_BL225C.CDS.8272

251. Phosphatidylserine syntase (n-C14:0), EC 2.7.8.8
   L-Serine + CDP-1,2-ditetradecanoylglycerol → H+ + CMP + phosphatidylserine ditetradecanoyl  (cytosol)
   Genes: Annotated_BL225C.CDS.7888 or (Annotated_BL225C.CDS.4598)

252. Phosphatidylserine decarboxylase (n-C14:0), EC 4.1.1.65
   2 H+ + phosphatidylserine ditetradecanoyl ⇌ CO2 + phosphatidylethanolamine ditetradecanoyl  (cytosol)
   Genes: Annotated_BL225C.CDS.7887

253. isotetradecanoyl-glycerol-3-phosphate O-acyltransferase, EC 2.3.1.15
   Glycerol-3-phosphate + fa1coa → CoA + 1-isotetradecanoyl-sn-glycerol 3-phosphate  (cytosol)
   Genes: Annotated_BL225C.CDS.1000 and Annotated_BL225C.CDS.7988

254. isotetradecanoyl-1-acylglycerol-3-phosphate O-acyltransferase, EC 2.3.1.51
   fa1coa + 1-isotetradecanoyl-sn-glycerol 3-phosphate → CoA + 1,2-diisotetradecanoyl-sn-glycerol 3-phosphate  (cytosol)
   Genes: Annotated_BL225C.CDS.7271 or Annotated_BL225C.CDS.7185

255. isotetradecanoyl-Diacylglycerol kinase, EC 2.7.1.107
   ATP + 1,2-Diisotetradecanoyl-sn-glycerol ⇌ ADP + 1,2-diisotetradecanoyl-sn-glycerol 3-phosphate  (cytosol)
   Genes: Annotated_BL225C.CDS.8767

256. isotetradecanoyl-phosphatidate cytidylyltransferase, EC 2.7.7.41
   1,2-diisotetradecanoyl-sn-glycerol 3-phosphate + CTP ⇌ PPi + CDP-1,2-diisotetradecanoylglycerol  (cytosol)
   Genes: Annotated_BL225C.CDS.7272 or Annotated_BL225C.CDS.8272

257. isotetradecanoyl-CDPdiacylglycerol-serine O-phosphatidyltransferase, EC 2.7.8.8
   L-Serine + CDP-1,2-diisotetradecanoylglycerol → H+ + CMP + Diisotetradecanoylphosphatidylserine  (cytosol)
   Genes: Annotated_BL225C.CDS.7888 or (Annotated_BL225C.CDS.4598)

258. isotetradecanoyl-phosphatidylserine decarboxylase, EC 4.1.1.65
   2 H+ + Diisotetradecanoylphosphatidylserine ⇌ CO2 + Diisotetradecanoylphosphatidylethanolamine  (cytosol)
   Genes: Annotated_BL225C.CDS.7887

259. isotetradecanoyl-CDPdiacylglycerol:sn-glycerol-3-phosphate 3-phosphatidyltransferase, EC 2.7.8.5
   Glycerol-3-phosphate + CDP-1,2-diisotetradecanoylglycerol ⇌ CMP + Diisotetradecanoylphosphatidylglycerophosphate  (cytosol)
   Genes: Annotated_BL225C.CDS.7270 or Annotated_BL225C.CDS.7936

260. isotetradecanoyl-Phosphatidylglycerophosphate phosphohydrolase, EC 3.1.3.27
   H2O + Diisotetradecanoylphosphatidylglycerophosphate → H+ + Phosphate + Diisotetradecanoylphosphatidylglycerol  (cytosol)
   Genes: Annotated_BL225C.CDS.10213

261. isopentadecanoyl-glycerol-3-phosphate O-acyltransferase, EC 2.3.1.15
   Glycerol-3-phosphate + fa3coa → CoA + 1-isopentadecanoyl-sn-glycerol 3-phosphate  (cytosol)
   Genes: Annotated_BL225C.CDS.1000 and Annotated_BL225C.CDS.7988

262. isopentadecanoyl-1-acylglycerol-3-phosphate O-acyltransferase, EC 2.3.1.51
   fa3coa + 1-isopentadecanoyl-sn-glycerol 3-phosphate → CoA + 1,2-diisopentadecanoyl-sn-glycerol 3-phosphate  (cytosol)
   Genes: Annotated_BL225C.CDS.7271 or Annotated_BL225C.CDS.7185

263. isopentadecanoyl-Diacylglycerol kinase, EC 2.7.1.107
   ATP + 1,2-Diisopentadecanoyl-sn-glycerol ⇌ ADP + 1,2-diisopentadecanoyl-sn-glycerol 3-phosphate  (cytosol)
   Genes: Annotated_BL225C.CDS.8767

264. isopentadecanoyl-phosphatidate cytidylyltransferase, EC 2.7.7.41
   1,2-diisopentadecanoyl-sn-glycerol 3-phosphate + CTP ⇌ PPi + CDP-1,2-diisopentadecanoylglycerol  (cytosol)
   Genes: Annotated_BL225C.CDS.7272 or Annotated_BL225C.CDS.8272

265. isopentadecanoyl-CDPdiacylglycerol-serine O-phosphatidyltransferase, EC 2.7.8.8
   L-Serine + CDP-1,2-diisopentadecanoylglycerol → H+ + CMP + Diisopentadecanoylphosphatidylserine  (cytosol)
   Genes: Annotated_BL225C.CDS.7888 or (Annotated_BL225C.CDS.4598)

266. isopentadecanoyl-phosphatidylserine decarboxylase, EC 4.1.1.65
   2 H+ + Diisopentadecanoylphosphatidylserine ⇌ CO2 + Diisopentadecanoylphosphatidylethanolamine  (cytosol)
   Genes: Annotated_BL225C.CDS.7887

267. isopentadecanoyl-CDPdiacylglycerol:sn-glycerol-3-phosphate 3-phosphatidyltransferase, EC 2.7.8.5
   Glycerol-3-phosphate + CDP-1,2-diisopentadecanoylglycerol ⇌ CMP + Diisopentadecanoylphosphatidylglycerophosphate  (cytosol)
   Genes: Annotated_BL225C.CDS.7270 or Annotated_BL225C.CDS.7936

268. isopentadecanoyl-Phosphatidylglycerophosphate phosphohydrolase, EC 3.1.3.27
   H2O + Diisopentadecanoylphosphatidylglycerophosphate → H+ + Phosphate + Diisopentadecanoylphosphatidylglycerol  (cytosol)
   Genes: Annotated_BL225C.CDS.10213

269. anteisopentadecanoyl-glycerol-3-phosphate O-acyltransferase, EC 2.3.1.15
   Glycerol-3-phosphate + fa4coa → CoA + 1-anteisopentadecanoyl-sn-glycerol 3-phosphate  (cytosol)
   Genes: Annotated_BL225C.CDS.1000 and Annotated_BL225C.CDS.7988

270. anteisopentadecanoyl-1-acylglycerol-3-phosphate O-acyltransferase, EC 2.3.1.51
   fa4coa + 1-anteisopentadecanoyl-sn-glycerol 3-phosphate → CoA + 1,2-dianteisopentadecanoyl-sn-glycerol 3-phosphate  (cytosol)
   Genes: Annotated_BL225C.CDS.7271 or Annotated_BL225C.CDS.7185

271. anteisopentadecanoyl-Diacylglycerol kinase, EC 2.7.1.107
   ATP + 1,2-Dianteisopentadecanoyl-sn-glycerol ⇌ ADP + 1,2-dianteisopentadecanoyl-sn-glycerol 3-phosphate  (cytosol)
   Genes: Annotated_BL225C.CDS.8767

272. anteisopentadecanoyl-phosphatidate cytidylyltransferase, EC 2.7.7.41
   1,2-dianteisopentadecanoyl-sn-glycerol 3-phosphate + CTP ⇌ PPi + CDP-1,2-dianteisopentadecanoylglycerol  (cytosol)
   Genes: Annotated_BL225C.CDS.7272 or Annotated_BL225C.CDS.8272

273. anteisopentadecanoyl-CDPdiacylglycerol-serine O-phosphatidyltransferase, EC 2.7.8.8
   L-Serine + CDP-1,2-dianteisopentadecanoylglycerol → H+ + CMP + Dianteisopentadecanoylphosphatidylserine  (cytosol)
   Genes: Annotated_BL225C.CDS.7888 or (Annotated_BL225C.CDS.4598)

274. anteisopentadecanoyl-phosphatidylserine decarboxylase, EC 4.1.1.65
   2 H+ + Dianteisopentadecanoylphosphatidylserine ⇌ CO2 + Dianteisopentadecanoylphosphatidylethanolamine  (cytosol)
   Genes: Annotated_BL225C.CDS.7887

275. anteisopentadecanoyl-CDPdiacylglycerol:sn-glycerol-3-phosphate 3-phosphatidyltransferase, EC 2.7.8.5
   Glycerol-3-phosphate + CDP-1,2-dianteisopentadecanoylglycerol ⇌ CMP + Dianteisopentadecanoylphosphatidylglycerophosphate  (cytosol)
   Genes: Annotated_BL225C.CDS.7270 or Annotated_BL225C.CDS.7936

276. anteisopentadecanoyl-Phosphatidylglycerophosphate phosphohydrolase, EC 3.1.3.27
   H2O + Dianteisopentadecanoylphosphatidylglycerophosphate → H+ + Phosphate + Dianteisopentadecanoylphosphatidylglycerol  (cytosol)
   Genes: Annotated_BL225C.CDS.10213

277. isohexadecanoyl-glycerol-3-phosphate O-acyltransferase, EC 2.3.1.15
   Glycerol-3-phosphate + fa6coa → CoA + 1-isohexadecanoyl-sn-glycerol 3-phosphate  (cytosol)
   Genes: Annotated_BL225C.CDS.1000 and Annotated_BL225C.CDS.7988

278. isohexadecanoyl-1-acylglycerol-3-phosphate O-acyltransferase, EC 2.3.1.51
   fa6coa + 1-isohexadecanoyl-sn-glycerol 3-phosphate → CoA + 1,2-diisohexadecanoyl-sn-glycerol 3-phosphate  (cytosol)
   Genes: Annotated_BL225C.CDS.7271 or Annotated_BL225C.CDS.7185

279. isohexadecanoyl-Diacylglycerol kinase, EC 2.7.1.107
   ATP + 1,2-Diisohexadecanoyl-sn-glycerol ⇌ ADP + 1,2-diisohexadecanoyl-sn-glycerol 3-phosphate  (cytosol)
   Genes: Annotated_BL225C.CDS.8767

280. isohexadecanoyl-phosphatidate cytidylyltransferase, EC 2.7.7.41
   1,2-diisohexadecanoyl-sn-glycerol 3-phosphate + CTP ⇌ PPi + CDP-1,2-diisohexadecanoylglycerol  (cytosol)
   Genes: Annotated_BL225C.CDS.7272 or Annotated_BL225C.CDS.8272

281. isohexadecanoyl-CDPdiacylglycerol-serine O-phosphatidyltransferase, EC 2.7.8.8
   L-Serine + CDP-1,2-diisohexadecanoylglycerol → H+ + CMP + Diisohexadecanoylphosphatidylserine  (cytosol)
   Genes: Annotated_BL225C.CDS.7888 or (Annotated_BL225C.CDS.4598)

282. isohexadecanoyl-phosphatidylserine decarboxylase, EC 4.1.1.65
   2 H+ + Diisohexadecanoylphosphatidylserine ⇌ CO2 + Diisohexadecanoylphosphatidylethanolamine  (cytosol)
   Genes: Annotated_BL225C.CDS.7887

283. isohexadecanoyl-CDPdiacylglycerol:sn-glycerol-3-phosphate 3-phosphatidyltransferase, EC 2.7.8.5
   Glycerol-3-phosphate + CDP-1,2-diisohexadecanoylglycerol ⇌ CMP + Diisohexadecanoylphosphatidylglycerophosphate  (cytosol)
   Genes: Annotated_BL225C.CDS.7270 or Annotated_BL225C.CDS.7936

284. isohexadecanoyl-Phosphatidylglycerophosphate phosphohydrolase, EC 3.1.3.27
   H2O + Diisohexadecanoylphosphatidylglycerophosphate → H+ + Phosphate + Diisohexadecanoylphosphatidylglycerol  (cytosol)
   Genes: Annotated_BL225C.CDS.10213

285. Lysophospholipase L1 (2-acylglycerophosphoethanolamine, n-C18:1) (periplasm), EC 3.1.1.5
   H2O + L-2-Lysophosphatidylethanolamine ⇌ H+ + octadecenoate + Glycerophosphoethanolamine  (cytosol)
   Genes: Annotated_BL225C.CDS.9786 or Annotated_BL225C.CDS.9158

286. Lysophospholipase L1 (2-acylglycerophosphoethanolamine, n-C12:0) (periplasm), EC 3.1.1.5
   H2O + 1-Acyl-sn-glycero-3-phosphoethanolamine dodecanoyl ⇌ H+ + Glycerophosphoethanolamine + ddca  (cytosol)
   Genes: Annotated_BL225C.CDS.9786 or Annotated_BL225C.CDS.9158

287. Lysophospholipase L1 (2-acylglycerophosphoethanolamine, n-C14:0) (periplasm), EC 3.1.1.5
   H2O + 1-Acyl-sn-glycero-3-phosphoethanolamine tetradecanoyl ⇌ H+ + Myristic acid + Glycerophosphoethanolamine  (cytosol)
   Genes: Annotated_BL225C.CDS.9786 or Annotated_BL225C.CDS.9158

288. Lysophospholipase L1 (2-acylglycerophosphoethanolamine, n-C14:1) (periplasm), EC 3.1.1.5
   H2O + 1-Acyl-sn-glycero-3-phosphoethanolamine tetradec-7-enoyl ⇌ tetradecenoate + H+ + Glycerophosphoethanolamine  (cytosol)
   Genes: Annotated_BL225C.CDS.9786 or Annotated_BL225C.CDS.9158

289. Lysophospholipase L1 (2-acylglycerophosphoethanolamine, n-C16:0) (periplasm), EC 3.1.1.5
   H2O + 1-Acyl-sn-glycero-3-phosphoethanolamine hexadecanoyl ⇌ H+ + Palmitate + Glycerophosphoethanolamine  (cytosol)
   Genes: Annotated_BL225C.CDS.9786 or Annotated_BL225C.CDS.9158

290. Lysophospholipase L1 (2-acylglycerophosphoglycerol, n-C16:0) (periplasm), EC 3.1.1.5
   H2O + 1-Acyl-sn-glycero-3-phosphoglycerol hexadecanoyl ⇌ H+ + Palmitate + Glycerophosphoglycerol  (cytosol)
   Genes: Annotated_BL225C.CDS.9786 or Annotated_BL225C.CDS.9158

291. Lysophospholipase L2 (2-acylglycerophosphoethanolamine, n-C16:0), EC 3.1.1.5
   H2O + 2-Acyl-sn-glycero-3-phosphoethanolamine (n-C16:0) ⇌ H+ + Palmitate + Glycerophosphoethanolamine  (cytosol)
   Genes: Annotated_BL225C.CDS.9786 or Annotated_BL225C.CDS.9158

292. Lysophospholipase L2 (2-acylglycerophosphoglycerol, n-C16:0), EC 3.1.1.5
   H2O + 2-Acyl-sn-glycero-3-phosphoglycerol hexadecanoyl ⇌ H+ + Palmitate + Glycerophosphoglycerol  (cytosol)
   Genes: Annotated_BL225C.CDS.9786 or Annotated_BL225C.CDS.9158

293. Glycerophosphodiester phosphodiesterase (Glycerophosphoglycerol), EC 3.1.4.46
   H2O + Glycerophosphoglycerol → Glycerol + Glycerol-3-phosphate  (cytosol)
   Genes: Annotated_BL225C.CDS.7954 or Annotated_BL225C.CDS.8264 or Annotated_BL225C.CDS.9926 or Annotated_BL225C.CDS.7843

294. Lysophospholipase L1 (2-acylglycerophosphoglycerol, n-C12:0) (periplasm), EC 3.1.1.5
   H2O + 1-Acyl-sn-glycero-3-phosphoglycerol dodecanoyl ⇌ H+ + Glycerophosphoglycerol + ddca  (cytosol)
   Genes: Annotated_BL225C.CDS.9786 or Annotated_BL225C.CDS.9158

295. Lysophospholipase L2 (2-acylglycerophosphoethanolamine, n-C12:0), EC 3.1.1.5
   H2O + 2-Acyl-sn-glycero-3-phosphoethanolamine dodecanoyl ⇌ H+ + Glycerophosphoethanolamine + ddca  (cytosol)
   Genes: Annotated_BL225C.CDS.9786 or Annotated_BL225C.CDS.9158

296. Lysophospholipase L1 (2-acylglycerophosphoethanolamine, n-C16:1) (periplasm), EC 3.1.1.5
   H2O + 1-Acyl-sn-glycero-3-phosphoethanolamine hexadec-9-enoyl ⇌ H+ + Glycerophosphoethanolamine + hexadecenoate  (cytosol)
   Genes: Annotated_BL225C.CDS.9786 or Annotated_BL225C.CDS.9158

297. Lysophospholipase L2 (2-acylglycerophosphoethanolamine, n-C14:0), EC 3.1.1.5
   H2O + 2-Acyl-sn-glycero-3-phosphoethanolamine tetradecanoyl ⇌ H+ + Myristic acid + Glycerophosphoethanolamine  (cytosol)
   Genes: Annotated_BL225C.CDS.9786 or Annotated_BL225C.CDS.9158

298. Lysophospholipase L2 (2-acylglycerophosphoethanolamine, n-C16:1), EC 3.1.1.5
   H2O + 2-Acyl-sn-glycero-3-phosphoethanolamine hexadec-9-enoyl ⇌ H+ + Glycerophosphoethanolamine + hexadecenoate  (cytosol)
   Genes: Annotated_BL225C.CDS.9786 or Annotated_BL225C.CDS.9158

299. Lysophospholipase L2 (2-acylglycerophosphoethanolamine, n-C18:0), EC 3.1.1.5
   H2O + 2-Acyl-sn-glycero-3-phosphoethanolamine (n-C18:0) ⇌ H+ + Glycerophosphoethanolamine + ocdca  (cytosol)
   Genes: Annotated_BL225C.CDS.9786 or Annotated_BL225C.CDS.9158

300. Lysophospholipase L2 (2-acylglycerophosphoethanolamine, n-C18:1), EC 3.1.1.5
   H2O + 2-Acyl-sn-glycero-3-phosphoethanolamine octadec-11-enoyl ⇌ H+ + octadecenoate + Glycerophosphoethanolamine  (cytosol)
   Genes: Annotated_BL225C.CDS.9786 or Annotated_BL225C.CDS.9158

301. Lysophospholipase L1 (2-acylglycerophosphoglycerol, n-C18:1) (periplasm), EC 3.1.1.5
   H2O + 1-Acyl-sn-glycero-3-phosphoglycerol octadec-11-enoyl ⇌ H+ + octadecenoate + Glycerophosphoglycerol  (cytosol)
   Genes: Annotated_BL225C.CDS.9786 or Annotated_BL225C.CDS.9158

302. Lysophospholipase L1 (2-acylglycerophosphoglycerol, n-C14:0) (periplasm), EC 3.1.1.5
   H2O + 1-Acyl-sn-glycero-3-phosphoglycerol tetradecanoyl ⇌ H+ + Myristic acid + Glycerophosphoglycerol  (cytosol)
   Genes: Annotated_BL225C.CDS.9786 or Annotated_BL225C.CDS.9158

303. Lysophospholipase L1 (2-acylglycerophosphoglycerol, n-C14:1) (periplasm), EC 3.1.1.5
   H2O + 1-Acyl-sn-glycero-3-phosphoglycerol tetradec-7-enoyl ⇌ tetradecenoate + H+ + Glycerophosphoglycerol  (cytosol)
   Genes: Annotated_BL225C.CDS.9786 or Annotated_BL225C.CDS.9158

304. Lysophospholipase L1 (2-acylglycerophosphoglycerol, n-C16:1) (periplasm), EC 3.1.1.5
   H2O + 1-Acyl-sn-glycero-3-phosphoglycerol hexadec-9-enoyl ⇌ H+ + Glycerophosphoglycerol + hexadecenoate  (cytosol)
   Genes: Annotated_BL225C.CDS.9786 or Annotated_BL225C.CDS.9158

305. Lysophospholipase L1 (2-acylglycerophosphoglycerol, n-C18:0) (periplasm), EC 3.1.1.5
   H2O + 1-Acyl-sn-glycero-3-phosphoglycerol octadecanoyl ⇌ H+ + Glycerophosphoglycerol + ocdca  (cytosol)
   Genes: Annotated_BL225C.CDS.9786 or Annotated_BL225C.CDS.9158

306. Lysophospholipase L2 (2-acylglycerophosphoglycerol, n-C18:0), EC 3.1.1.5
   H2O + 2-Acyl-sn-glycero-3-phosphoglycerol octadecanoyl ⇌ H+ + Glycerophosphoglycerol + ocdca  (cytosol)
   Genes: Annotated_BL225C.CDS.9786 or Annotated_BL225C.CDS.9158

307. Lysophospholipase L2 (2-acylglycerophosphoglycerol, n-C12:0), EC 3.1.1.5
   H2O + 2-Acyl-sn-glycero-3-phosphoglycerol dodecanoyl ⇌ H+ + Glycerophosphoglycerol + ddca  (cytosol)
   Genes: Annotated_BL225C.CDS.9786 or Annotated_BL225C.CDS.9158

308. Lysophospholipase L2 (2-acylglycerophosphoglycerol, n-C14:0), EC 3.1.1.5
   H2O + 2-Acyl-sn-glycero-3-phosphoglycerol tetradecanoyl ⇌ H+ + Myristic acid + Glycerophosphoglycerol  (cytosol)
   Genes: Annotated_BL225C.CDS.9786 or Annotated_BL225C.CDS.9158

309. Lysophospholipase L2 (2-acylglycerophosphoglycerol, n-C16:1), EC 3.1.1.5
   H2O + 2-Acyl-sn-glycero-3-phosphoglycerol hexadec-9-enoyl ⇌ H+ + Glycerophosphoglycerol + hexadecenoate  (cytosol)
   Genes: Annotated_BL225C.CDS.9786 or Annotated_BL225C.CDS.9158

310. Lysophospholipase L2 (2-acylglycerophosphoglycerol, n-C18:1), EC 3.1.1.5
   H2O + 2-Acyl-sn-glycero-3-phosphoglycerol octadec-11-enoyl ⇌ H+ + octadecenoate + Glycerophosphoglycerol  (cytosol)
   Genes: Annotated_BL225C.CDS.9786 or Annotated_BL225C.CDS.9158

311. fatty-acid--CoA ligase (octadecenoate)
   CoA + H+ + ATP + octadecenoate → PPi + AMP + Octadecenoyl-CoA  (cytosol)
   Genes: Annotated_BL225C.CDS.7927 or Annotated_BL225C.CDS.7267 or Annotated_BL225C.CDS.7644 or Annotated_BL225C.CDS.8576

312. fatty-acid--CoA ligase (hexadecenoate), peroxisomal
   CoA + H+ + ATP + hexadecenoate → PPi + AMP + Hexadecenoyl-CoA  (cytosol)
   Genes: Annotated_BL225C.CDS.7927 or Annotated_BL225C.CDS.7267 or Annotated_BL225C.CDS.7644 or Annotated_BL225C.CDS.8576

313. stearoyl-1-acylglycerol-3-phosphate O-acyltransferase, EC 2.3.1.51
   1-octadecanoyl-sn-glycerol 3-phosphate + strcoa → CoA + 1,2-dioctadecanoyl-sn-glycerol 3-phosphate  (cytosol)
   Genes: Annotated_BL225C.CDS.7271 or Annotated_BL225C.CDS.7185

314. 3-oxoacyl-[acyl-carrier-protein] reductase (n-C16:1), EC 1.1.1.100
   NADPH + H+ + 3-oxo-cis-palm-9-eoyl-[acyl-carrier protein] ⇌ NADP + (R)-3-hydroxy-cis-palm-9-eoyl-[acyl-carrier protein]  (cytosol)
   Genes: Annotated_BL225C.CDS.11561

315. 3-hydroxyacyl-[acyl-carrier-protein] dehydratase (n-C16:1)
   (R)-3-hydroxy-cis-palm-9-eoyl-[acyl-carrier protein] ⇌ H2O + cpdNFIM1  (cytosol)
   Genes: Annotated_BL225C.CDS.11561

316. LPS heptose kinase I (LPS core synthesis)
   ATP + heptosyl-heptosyl-kdo2-lipidA → ADP + phospho-heptosyl-heptosyl-kdo2-lipidA  (cytosol)
   Genes: unknown gene

317. heptosyltransferase III (LPS core synthesis)
   ADP-L-glycero-D-manno-heptose + phospho-heptosyl-heptosyl-kdo2-lipidA → ADP + heptosyl-phospho-heptosyl-heptosyl-kdo2-lipidA  (cytosol)
   Genes: unknown gene

318. LPS heptose kinase II (LPS core synthesis)
   ATP + heptosyl-phospho-heptosyl-heptosyl-kdo2-lipidA → ADP + phospho-heptosyl-phospho-heptosyl-heptosyl-kdo2-lipidA  (cytosol)
   Genes: unknown gene

319. 3-deoxy-D-manno-octulosonic acid transferase III (LPS core biosynthesis)
   CMP-KDO + phospho-heptosyl-phospho-heptosyl-heptosyl-kdo2-lipidA → CMP + kdo-phospho-heptosyl-phospho-heptosyl-heptosyl-kdo2-lipidA  (cytosol)
   Genes: unknown gene

320. rhamnosyltransferase I (LPS core biosynthesis)
   kdo-phospho-heptosyl-phospho-heptosyl-heptosyl-kdo2-lipidA + dTDP-rhamnose → inner core oligosaccharide lipid A + dTDP  (cytosol)
   Genes: unknown gene

321. NAD kinase (dTTP), EC 2.7.1.23
   NAD + TTP ⇌ NADP + dTDP  (cytosol)
   Genes: Annotated_BL225C.CDS.8098

322. glucosyltransferase I (LPS core synthesis)
   UDP-glucose + inner core oligosaccharide lipid A → UDP + glucosyl-inner core oligosaccharide lipid A  (cytosol)
   Genes: Annotated_BL225C.CDS.8377 or Annotated_BL225C.CDS.8378 or Annotated_BL225C.CDS.8379

323. galactosyltransferase I (LPS core synthesis)
   UDP-glucose + glucosyl-inner core oligosaccharide lipid A → UDP + galactosyl-glucosyl-inner core oligosaccharide lipid A  (cytosol)
   Genes: unknown gene

324. glucosyltransferase II (LPS core synthesis)
   UDP-glucose + galactosyl-glucosyl-inner core oligosaccharide lipid A → UDP + glucosyl-galactosyl-glucosyl-inner core oligosaccharide lipid A  (cytosol)
   Genes: Annotated_BL225C.CDS.8377 or Annotated_BL225C.CDS.8378 or Annotated_BL225C.CDS.8379